# Steroid degradation - Pantoea sp. SOD02
KEGG pathway panz00984
Organism: Pantoea sp. SOD02 (Prokaryotes > Bacteria > Enterobacteria > Pantoea)
The steps and any description are KEGG's general ones. This genome's genes are matched to them by orthology.
Only part of this genome's gene assignments is listed here.
Class: Metabolism > Xenobiotics biodegradation and metabolism

Reactions
  3-[(3aS,4S,5R,7aS)-5-Hydroxy-7a-methyl-1-oxooctahydro-1H-inden-4-yl]-3-oxopropanoyl-CoA => Acetyl-CoA + (3aS,4S,5R,7aS)-5-Hydroxy-7a-methyl-1-oxooctahydro-1H-indene-4-carboxyl-CoA. 3-[(3aS,4S,5R,7aS)-5-Hydroxy-7a-methyl-1-oxooctahydro-1H-inden-4-yl]-3-oxopropanoyl-CoA + CoA <=> (3aS,4S,5R,7aS)-5-Hydroxy-7a-methyl-1-oxooctahydro-1H-indene-4-carboxyl-CoA + Acetyl-CoA (R13479, EC 2.3.1.16). Catalysed by acetyl-CoA acyltransferase: fadA (NR302_01015), fadI (NR302_13260).
  9-Carboxy-6-methyl-3,7-dioxononanoyl-CoA => Acetyl-CoA + 7-Carboxy-4-methyl-5-oxoheptanoyl-CoA. 9-Carboxy-6-methyl-3,7-dioxononanoyl-CoA + CoA <=> 7-Carboxy-4-methyl-5-oxoheptanoyl-CoA + Acetyl-CoA (R13483, EC 2.3.1.16). Catalysed by acetyl-CoA acyltransferase: fadA, fadI.
  3,24-Dioxocholest-4-en-26-oyl-CoA => Propanoyl-CoA + 3-Oxochol-4-en-24-oyl-CoA. 3,24-Dioxocholest-4-en-26-oyl-CoA + CoA <=> 3-Oxochol-4-en-24-oyl-CoA + Propanoyl-CoA (R13467, EC 2.3.1.16). Catalysed by acetyl-CoA acyltransferase: fadA, fadI.
  3,22-Dioxochol-4-en-24-oyl-CoA => Acetyl-CoA + 3-Oxopregnene-20-carboxyl-CoA. 3,22-Dioxochol-4-en-24-oyl-CoA + CoA <=> 3-Oxopregnene-20-carboxyl-CoA + Acetyl-CoA (R13471, EC 2.3.1.16). Catalysed by acetyl-CoA acyltransferase: fadA, fadI.
